One subsystem of bin_010 (David-Lee86/min-com-choc), a genome-scale metabolic model of an organism or community that the file does not name: 6 reactions and 5 genes.

reaction | equation | compartment | EC | gene rule | PMID
(R)-3-Hydroxytetradecanoly-[acyl-carrier-protein]:UDP-N-acetyl- | UDP-N-acetyl-α-D-glucosamine + a (3R)-3-hydroxytetradecanoyl-[acp] -> UDP-3-O-[(3R)-3-hydroxymyristoyl]-N-acetyl-α-D-glucosamine + a soluble [acyl-carrier protein] | cytosol | - | bin_010_contig13_155653_156513_+ | -
UDP-3-O-acetylglucosamine deacetylase | UDP-3-O-[(3R)-3-hydroxymyristoyl]-N-acetyl-α-D-glucosamine + H2O -> UDP-3-O-[(3R)-3-hydroxymyristoyl]-α-D-glucosamine + acetate | cytosol | - | bin_010_contig27_40280_41155_+ | -
UDP-3-O-(3-hydroxymyristoyl)glucosamine acyltransferase | a (3R)-3-hydroxytetradecanoyl-[acp] + UDP-3-O-[(3R)-3-hydroxymyristoyl]-α-D-glucosamine -> UDP-2-N,3-O-bis[(3R)-3-hydroxytetradecanoyl]-α-D-glucosamine + a soluble [acyl-carrier protein] + H+ | cytosol | - | bin_010_contig13_154085_155005_+ | -
UDP-2,3-bis(3-hydroxytetradecanoyl)-beta-D-glucosamine:2,3-bis-(3- | lipid X (E. coli) + UDP-2-N,3-O-bis[(3R)-3-hydroxytetradecanoyl]-α-D-glucosamine -> lipid A disaccharide (E. coli) + UDP + H+ | cytosol | - | bin_010_contig34_33743_34540_+ | -
ATP:2,3,2',3'-tetrakis(3-hydroxytetradecanoyl)-D-glucosaminyl-beta- | lipid A disaccharide (E. coli) + ATP -> lipid IVA (E. coli) + ADP + H+ | cytosol | - | bin_010_contig18_74247_75239_- | -
UDP-2,3-bis(3-hydroxytetradecanoyl)glucosamine diphosphatase | H2O + UDP-2-N,3-O-bis[(3R)-3-hydroxytetradecanoyl]-α-D-glucosamine -> 2 H+ + lipid X (E. coli) + UMP | cytosol | - | - | -

Subsystem: lipid IVA biosynthesis